Degradation of aromatic compounds - Campylobacter jejuni subsp. jejuni 00-2426
KEGG pathway cjej01220
Organism: Campylobacter jejuni subsp. jejuni 00-2426 (Prokaryotes > Bacteria > Campylobacterota > Campylobacter)
The steps and any description are KEGG's general ones. This genome's genes are matched to them by orthology.
Class: Pathway map

Reactions
* 2-Hydroxymuconate <=> gamma-Oxalocrotonate (R03966, EC 5.3.2.6). Catalysed by 4-oxalocrotonate tautomerase: N564_00255, N564_01219.
* 2-Hydroxy-5-methyl-cis,cis-muconate <=> 2-Oxo-5-methyl-cis-muconate (R05389, EC 5.3.2.6). Catalysed by 4-oxalocrotonate tautomerase: N564_00255, N564_01219.
* Phenol => 4-Hydroxybenzoate. 4-Hydroxybenzoate <=> Phenol + CO2 (R01238, EC 4.1.1.61). Catalysed by flavin prenyltransferase: N564_00747.
